One subsystem of Path2Models BMID000000142515, a genome-scale metabolic model of Hydrogenobacter thermophilus (strain DSM 6534 / IAM 12695 / TK-6): 1 reaction and 1 gene.
The model assigns no subsystems; reactions are grouped by the KEGG pathway of their KEGG reaction, so a group may be only a fragment of its pathway. Arrows are two-way because the pipeline did not curate directions.

1. (1S,2R)-1-C-(indol-3-yl)glycerol 3-phosphate D-glyceraldehyde-3-phosphate-lyase, EC 4.1.2.8, 4.2.1.20
   indole + D-glyceraldehyde 3-phosphate <-> (1S,2R)-1-C-(indol-3-yl)glycerol 3-phosphate(2-)  (intracellular)
   Genes: Hydth_1688

Subsystem: Benzoxazinoid biosynthesis